pyruvate fermentation to (S)-acetoin in an organism or community that the file does not name
Subsystem of ccme_p (ZOROLOLO/Chroococcidiopsis_GEM), a genome-scale metabolic model of an organism or community that the file does not name. It holds 8 reactions and 7 genes.

reaction | equation | compartment | EC | gene rule | PMID
rxn01685_c0: Acetoin:NAD+ oxidoreductase | NAD + ACTN <-> H+ + NADH + DTYL | cytosol | 1.1.1.303 | NZ_CP083761_1_1433 or NZ_CP083761_1_2942 or NZ_CP083761_1_814 or NZ_CP083761_1_940 | -
rxn00003_c0: pyruvate:pyruvate acetaldehydetransferase (decarboxylating) | H+ + 2 Pyruvate -> CO2 + ALCTT | cytosol | 2.2.1.6 | (NZ_CP083761_1_3151 or NZ_CP083761_1_846) and NZ_CP083761_1_5533 | -
rxn02185_c0: 2-Acetolactate pyruvate-lyase (carboxylating) | ALCTT + TPP <-> Pyruvate + 2-Hydroxyethyl-ThPP | cytosol | 2.2.1.6 | (NZ_CP083761_1_3151 or NZ_CP083761_1_846) and NZ_CP083761_1_5533 | -
rxn00011_c0: pyruvate:thiamin diphosphate acetaldehydetransferase (decarboxylating) | H+ + Pyruvate + TPP -> CO2 + 2-Hydroxyethyl-ThPP | cytosol | 2.2.1.6 | (NZ_CP083761_1_3151 or NZ_CP083761_1_846) and (NZ_CP083761_1_5533 or NZ_CP083761_1_940) and NZ_CP083761_1_814 | -
rxn03194_c0: (S)-2-Aceto-2-hydroxybutanoate pyruvate-lyase (carboxylating) | 2-Hydroxyethyl-ThPP + 2-Oxobutyrate <-> TPP + 2-Aceto-2-hydroxybutanoate | cytosol | 2.2.1.6 | (NZ_CP083761_1_3151 or NZ_CP083761_1_846) and NZ_CP083761_1_5533 | -
rxn15491_c0: (S)-2-Acetolactate pyruvate-lyase (carboxylating) | TPP + (2S)-2-hydroxy-2-methyl-3-oxobutanoate <-> Pyruvate + 2-Hydroxyethyl-ThPP | cytosol | 2.2.1.6 | (NZ_CP083761_1_3151 or NZ_CP083761_1_846) and NZ_CP083761_1_5533 | -
rxn08043_c0: pyruvate:2-oxobutanoate acetaldehydetransferase (decarboxylating) | H+ + Pyruvate + 2-Oxobutyrate -> CO2 + 2-Aceto-2-hydroxybutanoate | cytosol | 2.2.1.6 | (NZ_CP083761_1_3151 or NZ_CP083761_1_846) and NZ_CP083761_1_5533 | -
rxn15021_c0: pyruvate:pyruvate acetaldehydetransferase (decarboxylating) | H+ + 2 Pyruvate -> CO2 + (2S)-2-hydroxy-2-methyl-3-oxobutanoate | cytosol | 2.2.1.6 | (NZ_CP083761_1_3151 or NZ_CP083761_1_846) and NZ_CP083761_1_5533 | -